iCN718 strain model 1096997.4: Lipopolysaccharide biosynthesis
Organism: Acinetobacter baumannii strain 1096997.4
13 reactions and 13 genes.

reaction | equation | compartment | EC | gene rule | PMID
A5PISO: Arabinose-5-phosphate isomerase | D-Ribulose 5-phosphate ⇌ D-Arabinose 5-phosphate | cytosol | 5.3.1.13 | ABAYE2492 | -
KDOPS: 3-deoxy -D-manno-octulosonic -acid 8-phosphate synthase | D-Arabinose 5-phosphate + H2O + Phosphoenolpyruvate → 3-Deoxy-D-manno-octulosonate 8-phosphate + Phosphate | cytosol | 2.5.1.55 | ABAYE1668 | -
KDOPP: 3-deoxy-manno-octulosonate-8-phosphatase | H2O + 3-Deoxy-D-manno-octulosonate 8-phosphate → 3-Deoxy-D-manno-2-octulosonate + Phosphate | cytosol | 3.1.3.45 | ABAYE2491 | -
KDOCT2: 3-deoxy-manno-octulosonate cytidylyltransferase | CTP C9H12N3O14P3 + 3-Deoxy-D-manno-2-octulosonate → CMP-3-deoxy-D-manno-octulosonate + Diphosphate | cytosol | 2.7.7.38 | ABAYE2076 | -
MOAT: 3-deoxy-D-manno-octulosonic acid transferase | CMP-3-deoxy-D-manno-octulosonate + 2,3,2'3'-Tetrakis(beta-hydroxymyristoyl)-D-glucosaminyl-1,6-beta-D-glucosamine 1,4'-bisphosphate → CMP C9H12N3O8P + H+ + KDO-lipid IV(A) | cytosol | 2.4.99.12 | ABAYE0175 | -
MOAT2: 3-deoxy-D-manno-octulosonic acid transferase | CMP-3-deoxy-D-manno-octulosonate + KDO-lipid IV(A) → CMP C9H12N3O8P + H+ + KDO(2)-lipid IV(A) | cytosol | 2.4.99.13 | ABAYE0175 | -
UNGSA1 | Tetradecanoyl-ACP + UDP-N-acetyl-D-glucosamine → Acyl carrier protein + UDP-3-O-(3-hydroxytetradecanoyl)-N-acetylglucosamine | cytosol | - | ABAYE1587 | -
UHGADA: UDP-3-O-acetylglucosamine deacetylase | H2O + UDP-3-O-(3-hydroxytetradecanoyl)-N-acetylglucosamine → Acetate + UDP-3-O-(3-hydroxytetradecanoyl)-D-glucosamine | cytosol | 3.5.1.108 | ABAYE0154 | -
UNGSA2 | Tetradecanoyl-ACP + UDP-3-O-(3-hydroxytetradecanoyl)-D-glucosamine → Acyl carrier protein + H+ + UDP-2,3-bis(3-hydroxytetradecanoyl)glucosamine | cytosol | - | ABAYE1585 | -
LPADSS: Lipid A disaccaride synthase | 2,3-Bis(3-hydroxytetradecanoyl)-beta-D-glucosaminyl 1-phosphate + UDP-2,3-bis(3-hydroxytetradecanoyl)glucosamine → H+ + Lipid A Disaccharide + UDP C9H11N2O12P2 | cytosol | 2.4.1.182 | ABAYE1983 | -
TDSK: Tetraacyldisaccharide 4'kinase | ATP C10H12N5O13P3 + Lipid A Disaccharide → ADP C10H12N5O10P2 + H+ + 2,3,2'3'-Tetrakis(beta-hydroxymyristoyl)-D-glucosaminyl-1,6-beta-D-glucosamine 1,4'-bisphosphate | cytosol | 2.7.1.130 | ABAYE2077 | -
UDDH23 | H2O + UDP-2,3-bis(3-hydroxytetradecanoyl)glucosamine → H+ + 2,3-Bis(3-hydroxytetradecanoyl)-beta-D-glucosaminyl 1-phosphate + UMP C9H11N2O9P | cytosol | - | ABAYE1453 | -
LAULKD | KDO2-(lauroyl)-lipid4 + Tetradecanoyl-ACP → Acyl carrier protein + KDO(2)-lipid IV(A) | cytosol | - | ABAYE0885 or ABAYE3343 | -

Genes: ABAYE0154, ABAYE1983, ABAYE2077, ABAYE0175, ABAYE2492, ABAYE1668, ABAYE2491, ABAYE2076, ABAYE1453, ABAYE1587, ABAYE1585, ABAYE0885, ABAYE3343